Pathway: 2-Oxocarboxylic acid metabolism - Listeria innocua (serotype 6a)
KEGG pathway lin01210
Organism: Listeria innocua (serotype 6a) (Prokaryotes > Bacteria > Bacilli > Listeria)
Projected from a reference pathway through KEGG orthologs, so not all of it need apply to this organism.
Class: Pathway map

Valine/isoleucine biosynthesis, pyruvate => valine / 2-oxobutanoate => isoleucine (module M00019, complete in this genome):
Step 1: Pyruvate => (S)-2-Acetolactate. (S)-2-Acetolactate + CO2 <=> 2 Pyruvate (R00226, EC 2.2.1.6). Catalysed by acetolactate synthase I/II/III large subunit: alsS, ilvB; acetolactate synthase I/III small subunit: ilvN.
Step 2: (S)-2-Acetolactate <=> 3-Hydroxy-3-methyl-2-oxobutanoic acid (R05071, EC 1.1.1.86). Catalysed by ketol-acid reductoisomerase: ilvC.
Step 3: 3-Hydroxy-3-methyl-2-oxobutanoic acid => (R)-2,3-Dihydroxy-3-methylbutanoate. (R)-2,3-Dihydroxy-3-methylbutanoate + NADP+ <=> 3-Hydroxy-3-methyl-2-oxobutanoic acid + NADPH + H+ (R04440, EC 1.1.1.86). Catalysed by ketol-acid reductoisomerase: ilvC.
Alternative to steps 2-3: (S)-2-Acetolactate => (R)-2,3-Dihydroxy-3-methylbutanoate. (R)-2,3-Dihydroxy-3-methylbutanoate + NADP+ <=> (S)-2-Acetolactate + NADPH + H+ (R04439, EC 1.1.1.86). Catalysed by ketol-acid reductoisomerase: ilvC.
Step 4: (R)-2,3-Dihydroxy-3-methylbutanoate => 3-Methyl-2-oxobutanoic acid. (R)-2,3-Dihydroxy-3-methylbutanoate <=> 3-Methyl-2-oxobutanoic acid + H2O (R04441, EC 4.2.1.9). Catalysed by dihydroxy-acid dehydratase: ilvD.
Step 5: 3-Methyl-2-oxobutanoic acid <=> L-Valine. L-Valine + 2-Oxoglutarate <=> 3-Methyl-2-oxobutanoic acid + L-Glutamate (R01214, EC 2.6.1.42). Catalysed by branched-chain amino acid aminotransferase: lin0977.
Step 6: New starting compound: 2-Oxobutanoate => (S)-2-Aceto-2-hydroxybutanoate. Pyruvate + 2-Oxobutanoate <=> (S)-2-Aceto-2-hydroxybutanoate + CO2 (R08648, EC 2.2.1.6). Catalysed by acetolactate synthase I/II/III large subunit: alsS, ilvB; acetolactate synthase I/III small subunit: ilvN.
Step 7: (S)-2-Aceto-2-hydroxybutanoate <=> (R)-3-Hydroxy-3-methyl-2-oxopentanoate (R05069, EC 1.1.1.86). Catalysed by ketol-acid reductoisomerase: ilvC.
Step 8: (R)-3-Hydroxy-3-methyl-2-oxopentanoate => (R)-2,3-Dihydroxy-3-methylpentanoate. (R)-2,3-Dihydroxy-3-methylpentanoate + NADP+ <=> (R)-3-Hydroxy-3-methyl-2-oxopentanoate + NADPH + H+ (R05068, EC 1.1.1.86). Catalysed by ketol-acid reductoisomerase: ilvC.
Step 9: (R)-2,3-Dihydroxy-3-methylpentanoate => (S)-3-Methyl-2-oxopentanoic acid. (R)-2,3-Dihydroxy-3-methylpentanoate <=> (S)-3-Methyl-2-oxopentanoic acid + H2O (R05070, EC 4.2.1.9). Catalysed by dihydroxy-acid dehydratase: ilvD.
Step 10: (S)-3-Methyl-2-oxopentanoic acid <=> L-Isoleucine. L-Isoleucine + 2-Oxoglutarate <=> (S)-3-Methyl-2-oxopentanoic acid + L-Glutamate (R02199, EC 2.6.1.42). Catalysed by branched-chain amino acid aminotransferase: lin0977.

Citrate cycle, first carbon oxidation, oxaloacetate => 2-oxoglutarate (module M00010, complete in this genome):
Step 1: Oxaloacetate + Acetyl-CoA => Citrate. Citrate + CoA <=> Acetyl-CoA + H2O + Oxaloacetate (R00351, EC 2.3.3.1, 2.3.3.5). Catalysed by citrate synthase: citZ.
Step 2: Citrate => Isocitrate. Citrate <=> cis-Aconitate + H2O (R01325, EC 4.2.1.3). Catalysed by aconitate hydratase: citB. Then: Isocitrate <=> cis-Aconitate + H2O (R01900, EC 4.2.1.3). Catalysed by aconitate hydratase: citB. Alternatively: Citrate <=> Isocitrate (R01324, EC 4.2.1.3). Catalysed by aconitate hydratase: citB.
Step 3: Isocitrate => 2-Oxoglutarate. Isocitrate + NADP+ <=> Oxalosuccinate + NADPH + H+ (R01899, EC 1.1.1.42). Catalysed by isocitrate dehydrogenase: citC. Then: Oxalosuccinate <=> 2-Oxoglutarate + CO2 (R00268, EC 1.1.1.42). Catalysed by isocitrate dehydrogenase: citC. Alternatively: Isocitrate + NADP+ <=> 2-Oxoglutarate + CO2 + NADPH + H+ (R00267, EC 1.1.1.42). Catalysed by isocitrate dehydrogenase: citC.

Ornithine biosynthesis, glutamate => ornithine (module M00028, complete in this genome):
Step 1: L-Glutamate => N-Acetyl-L-glutamate. Acetyl-CoA + L-Glutamate <=> CoA + N-Acetyl-L-glutamate (R00259, EC 2.3.1.1). Catalysed by glutamate N-acetyltransferase / amino-acid N-acetyltransferase: argJ.
Step 2: N-Acetyl-L-glutamate => N-Acetyl-L-glutamate 5-phosphate. ATP + N-Acetyl-L-glutamate <=> ADP + N-Acetyl-L-glutamate 5-phosphate (R02649, EC 2.7.2.8). Catalysed by acetylglutamate kinase: argB.
Step 3: N-Acetyl-L-glutamate 5-phosphate => N-Acetyl-L-glutamate 5-semialdehyde. N-Acetyl-L-glutamate 5-semialdehyde + Orthophosphate + NADP+ <=> N-Acetyl-L-glutamate 5-phosphate + NADPH + H+ (R03443, EC 1.2.1.38). Catalysed by N-acetyl-gamma-glutamyl-phosphate reductase: argC.
Step 4: N-Acetyl-L-glutamate 5-semialdehyde => N-Acetylornithine. N-Acetylornithine + 2-Oxoglutarate <=> N-Acetyl-L-glutamate 5-semialdehyde + L-Glutamate (R02283, EC 2.6.1.11). Catalysed by acetylornithine/N-succinyldiaminopimelate aminotransferase: argD.
Step 5: N-Acetylornithine => L-Ornithine. N-Acetylornithine + L-Glutamate <=> L-Ornithine + N-Acetyl-L-glutamate (R02282, EC 2.3.1.35). Catalysed by glutamate N-acetyltransferase / amino-acid N-acetyltransferase: argJ.

Leucine biosynthesis, 2-oxoisovalerate => 2-oxoisocaproate (module M00432, complete in this genome):
Step 1: 3-Methyl-2-oxobutanoic acid + Acetyl-CoA => alpha-Isopropylmalate. alpha-Isopropylmalate + CoA <=> Acetyl-CoA + 3-Methyl-2-oxobutanoic acid + H2O (R01213, EC 2.3.3.13). Catalysed by 2-isopropylmalate synthase: leuA.
Step 2: alpha-Isopropylmalate => (2R,3S)-3-Isopropylmalate. alpha-Isopropylmalate <=> 2-Isopropylmaleate + H2O (R03968, EC 4.2.1.33). Catalysed by 3-isopropylmalate/(R)-2-methylmalate dehydratase large subunit: leuC; 3-isopropylmalate/(R)-2-methylmalate dehydratase small subunit: leuD. Then: (2R,3S)-3-Isopropylmalate <=> 2-Isopropylmaleate + H2O (R04001, EC 4.2.1.33). Catalysed by 3-isopropylmalate/(R)-2-methylmalate dehydratase large subunit: leuC; 3-isopropylmalate/(R)-2-methylmalate dehydratase small subunit: leuD.
Step 3: (2R,3S)-3-Isopropylmalate => 4-Methyl-2-oxopentanoate. (2R,3S)-3-Isopropylmalate + NAD+ <=> (2S)-2-Isopropyl-3-oxosuccinate + NADH + H+ (R04426, EC 1.1.1.85). Catalysed by 3-isopropylmalate dehydrogenase: leuB. Then: 4-Methyl-2-oxopentanoate + CO2 <=> (2S)-2-Isopropyl-3-oxosuccinate (R01652). Non-enzymatic.

Pyruvate oxidation, pyruvate => acetyl-CoA (module M00307, complete in this genome):
Step 1: Pyruvate + Thiamin diphosphate => 2-(alpha-Hydroxyethyl)thiamine diphosphate. Pyruvate + Thiamin diphosphate <=> 2-(alpha-Hydroxyethyl)thiamine diphosphate + CO2 (R00014, EC 1.2.4.1, 2.2.1.6). Catalysed by pyruvate dehydrogenase E1 component subunit alpha: pdhA; pyruvate dehydrogenase E1 component subunit beta: PdhB; acetolactate synthase I/II/III large subunit: alsS, ilvB; acetolactate synthase I/III small subunit: ilvN.
Step 2: 2-(alpha-Hydroxyethyl)thiamine diphosphate + Enzyme N6-(lipoyl)lysine <=> [Dihydrolipoyllysine-residue acetyltransferase] S-acetyldihydrolipoyllysine + Thiamin diphosphate (R03270, EC 1.2.4.1). Catalysed by pyruvate dehydrogenase E1 component subunit alpha: pdhA; pyruvate dehydrogenase E1 component subunit beta: PdhB.
Step 3: [Dihydrolipoyllysine-residue acetyltransferase] S-acetyldihydrolipoyllysine => Acetyl-CoA + Enzyme N6-(dihydrolipoyl)lysine. Acetyl-CoA + Enzyme N6-(dihydrolipoyl)lysine <=> CoA + [Dihydrolipoyllysine-residue acetyltransferase] S-acetyldihydrolipoyllysine (R02569, EC 2.3.1.12). Catalysed by pyruvate dehydrogenase E2 component (dihydrolipoyllysine-residue acetyltransferase): pdhC.
Alternative to steps 1-3: Pyruvate => Acetyl-CoA. Pyruvate + CoA + NAD+ <=> Acetyl-CoA + CO2 + NADH + H+ (R00209, EC 1.2.1.104). Catalysed by pyruvate dehydrogenase E1 component subunit alpha: pdhA; pyruvate dehydrogenase E1 component subunit beta: PdhB; dihydrolipoyl dehydrogenase: PdhD, lin1408; pyruvate dehydrogenase E2 component (dihydrolipoyllysine-residue acetyltransferase): pdhC. Alternatively: 2 Reduced ferredoxin + Acetyl-CoA + CO2 + 2 H+ <=> 2 Oxidized ferredoxin + Pyruvate + CoA (R01196, EC 1.2.7.1). Catalysed by pyruvate-ferredoxin/flavodoxin oxidoreductase: nifJ. Alternatively: Pyruvate + CoA + Oxidized flavodoxin <=> Acetyl-CoA + CO2 + Reduced flavodoxin (R10866, EC 1.2.8.1). Catalysed by pyruvate-ferredoxin/flavodoxin oxidoreductase: nifJ.
Step 4: Enzyme N6-(dihydrolipoyl)lysine => Enzyme N6-(lipoyl)lysine. Enzyme N6-(dihydrolipoyl)lysine + NAD+ <=> Enzyme N6-(lipoyl)lysine + NADH + H+ (R07618, EC 1.8.1.4). Catalysed by dihydrolipoyl dehydrogenase: PdhD, lin1408.

Isoleucine biosynthesis, pyruvate => 2-oxobutanoate (module M00535, partly present):
Step 1: Pyruvate => (R)-2-Methylmalate. Reaction R07399. No gene is listed for this step.
Step 2: (R)-2-Methylmalate => 2-Methylmaleate. (R)-2-Methylmalate <=> 2-Methylmaleate + H2O (R03896, EC 4.2.1.35). Catalysed by 3-isopropylmalate/(R)-2-methylmalate dehydratase large subunit: leuC; 3-isopropylmalate/(R)-2-methylmalate dehydratase small subunit: leuD.
Step 3: 2-Methylmaleate => D-erythro-3-Methylmalate. 2-Methylmaleate + H2O <=> D-erythro-3-Methylmalate (R03898, EC 4.2.1.35). Catalysed by 3-isopropylmalate/(R)-2-methylmalate dehydratase large subunit: leuC; 3-isopropylmalate/(R)-2-methylmalate dehydratase small subunit: leuD.
Step 4: D-erythro-3-Methylmalate => 2-Oxobutanoate. 2-Oxobutanoate + CO2 + NADH + H+ <=> D-erythro-3-Methylmalate + NAD+ (R00994, EC 1.1.1.85). Catalysed by 3-isopropylmalate dehydrogenase: leuB.

Further reactions:
L-Aspartate => 4-Phospho-L-aspartate. ATP + L-Aspartate <=> ADP + 4-Phospho-L-aspartate (R00480, EC 2.7.2.4). Catalysed by aspartate kinase: lin1198, lin1475, lin2473.
4-Phospho-L-aspartate => L-Aspartate 4-semialdehyde. L-Aspartate 4-semialdehyde + Orthophosphate + NADP+ <=> 4-Phospho-L-aspartate + NADPH + H+ (R02291, EC 1.2.1.11). Catalysed by aspartate-semialdehyde dehydrogenase: lin1476.
Links 2-Oxoglutarate + L-Phenylalanine and L-Glutamate + Phenylpyruvate. L-Phenylalanine + 2-Oxoglutarate <=> Phenylpyruvate + L-Glutamate (R00694, EC 2.6.1.1). Catalysed by aspartate aminotransferase: aspB.
Links 2-Oxoglutarate + L-Tyrosine and L-Glutamate + 3-(4-Hydroxyphenyl)pyruvate. L-Tyrosine + 2-Oxoglutarate <=> 3-(4-Hydroxyphenyl)pyruvate + L-Glutamate (R00734, EC 2.6.1.1). Catalysed by aspartate aminotransferase: aspB.
2-Oxoglutarate => Succinyl-CoA. 2-Oxoglutarate + CoA + NAD+ <=> Succinyl-CoA + CO2 + NADH + H+ (R08549, EC 1.2.1.105). Catalysed by dihydrolipoyl dehydrogenase: PdhD, lin1408.
2-Oxoadipate => Glutaryl-CoA. 2-Oxoadipate + CoA + NAD+ <=> Glutaryl-CoA + CO2 + NADH + H+ (R01933, EC 1.2.1.-). Catalysed by dihydrolipoyl dehydrogenase: PdhD, lin1408.
(S)-2-Acetolactate => (R)-Acetoin. (S)-2-Acetolactate <=> (R)-Acetoin + CO2 (R02948, EC 4.1.1.5). Catalysed by acetolactate decarboxylase: lin2099.
3-Methyl-2-oxobutanoic acid => 2-Methylpropanoyl-CoA. 3-Methyl-2-oxobutanoic acid + CoA + NAD+ <=> 2-Methylpropanoyl-CoA + CO2 + NADH + H+ (R01210, EC 1.2.1.25). Catalysed by 2-oxoisovalerate dehydrogenase E1 component subunit alpha: lin1409; 2-oxoisovalerate dehydrogenase E1 component subunit beta: BfmBAB; dihydrolipoyl dehydrogenase: PdhD, lin1408; 2-oxoisovalerate dehydrogenase E2 component (dihydrolipoyl transacylase): lin1411.
2-Oxobutanoate <=> (S)-2-Aminobutanoate. (S)-2-Aminobutanoate + 2-Oxoglutarate <=> 2-Oxobutanoate + L-Glutamate (R10991, EC 2.6.1.42). Catalysed by branched-chain amino acid aminotransferase: lin0977.
(S)-3-Methyl-2-oxopentanoic acid => (S)-2-Methylbutanoyl-CoA. (S)-3-Methyl-2-oxopentanoic acid + CoA + NAD+ <=> (S)-2-Methylbutanoyl-CoA + CO2 + NADH + H+ (R03171, EC 1.2.1.25). Catalysed by 2-oxoisovalerate dehydrogenase E1 component subunit alpha: lin1409; 2-oxoisovalerate dehydrogenase E1 component subunit beta: BfmBAB; dihydrolipoyl dehydrogenase: PdhD, lin1408; 2-oxoisovalerate dehydrogenase E2 component (dihydrolipoyl transacylase): lin1411.
Oxaloacetate <=> L-Aspartate. L-Aspartate + 2-Oxoglutarate <=> Oxaloacetate + L-Glutamate (R00355, EC 2.6.1.1). Catalysed by aspartate aminotransferase: aspB.
alpha-Isopropylmalate => (2R,3S)-3-Isopropylmalate. (2R,3S)-3-Isopropylmalate <=> alpha-Isopropylmalate (R10170, EC 4.2.1.33). Catalysed by 3-isopropylmalate/(R)-2-methylmalate dehydratase large subunit: leuC; 3-isopropylmalate/(R)-2-methylmalate dehydratase small subunit: leuD.
(2R,3S)-3-Isopropylmalate => 4-Methyl-2-oxopentanoate. (2R,3S)-3-Isopropylmalate + NAD+ <=> 4-Methyl-2-oxopentanoate + CO2 + NADH + H+ (R10052, EC 1.1.1.85). Catalysed by 3-isopropylmalate dehydrogenase: leuB.
4-Methyl-2-oxopentanoate <=> L-Leucine. L-Leucine + 2-Oxoglutarate <=> 4-Methyl-2-oxopentanoate + L-Glutamate (R01090, EC 2.6.1.42). Catalysed by branched-chain amino acid aminotransferase: lin0977.
4-Methyl-2-oxopentanoate => 3-Methylbutanoyl-CoA. 4-Methyl-2-oxopentanoate + CoA + NAD+ <=> 3-Methylbutanoyl-CoA + CO2 + NADH + H+ (R01651, EC 1.2.1.25). Catalysed by 2-oxoisovalerate dehydrogenase E1 component subunit alpha: lin1409; 2-oxoisovalerate dehydrogenase E1 component subunit beta: BfmBAB; dihydrolipoyl dehydrogenase: PdhD, lin1408; 2-oxoisovalerate dehydrogenase E2 component (dihydrolipoyl transacylase): lin1411.
2-(2'-Methylthio)ethylmalic acid <=> 3-(2'-Methylthio)ethylmalic acid (R08620, EC 4.2.1.170). Catalysed by 3-isopropylmalate/(R)-2-methylmalate dehydratase large subunit: leuC.
Links 2-Oxo-5-methylthiopentanoic acid and Homomethionine. 2-Oxo-5-methylthiopentanoic acid + L-Amino acid <=> Homomethionine + 2-Oxo acid (R08622, EC 2.6.1.-). Catalysed by branched-chain amino acid aminotransferase: lin0977.
2-(3'-Methylthio)propylmalic acid <=> 3-(3'-Methylthio)propylmalic acid (R08624, EC 4.2.1.170). Catalysed by 3-isopropylmalate/(R)-2-methylmalate dehydratase large subunit: leuC.
Links 2-Oxo-6-methylthiohexanoic acid and Dihomomethionine. 2-Oxo-6-methylthiohexanoic acid + L-Amino acid <=> Dihomomethionine + 2-Oxo acid (R08626, EC 2.6.1.-). Catalysed by branched-chain amino acid aminotransferase: lin0977.
2-(4'-Methylthio)butylmalic acid <=> 3-(4'-Methylthio)butylmalic acid (R08628, EC 4.2.1.170). Catalysed by 3-isopropylmalate/(R)-2-methylmalate dehydratase large subunit: leuC.
2-(5'-Methylthio)pentylmalic acid <=> 3-(5'-Methylthio)pentylmalic acid (R08634, EC 4.2.1.170). Catalysed by 3-isopropylmalate/(R)-2-methylmalate dehydratase large subunit: leuC.
2-(6'-Methylthio)hexylmalic acid <=> 3-(6'-Methylthio)hexylmalic acid (R08641, EC 4.2.1.170). Catalysed by 3-isopropylmalate/(R)-2-methylmalate dehydratase large subunit: leuC.
2-(7'-Methylthio)heptylmalic acid <=> 3-(7'-Methylthio)heptylmalic acid (R08645, EC 4.2.1.170). Catalysed by 3-isopropylmalate/(R)-2-methylmalate dehydratase large subunit: leuC.

Modules complete in this genome:
Valine/isoleucine biosynthesis, pyruvate => valine / 2-oxobutanoate => isoleucine (M00019)
Ornithine biosynthesis, glutamate => ornithine (M00028)
Citrate cycle, first carbon oxidation, oxaloacetate => 2-oxoglutarate (M00010)
Leucine biosynthesis, 2-oxoisovalerate => 2-oxoisocaproate (M00432)
Pyruvate oxidation, pyruvate => acetyl-CoA (M00307)
